Saldivar2024 - iAS473 - Methylacidiphilum fumariolicum - GEM (zoey-rw/soil_microbe_GEMs): Glycine, serine and threonine metabolism
Organism: an organism or community that the file does not name
3 reactions and 1 gene.
The model file names no subsystems; reactions are grouped by the subsystem or pathway that their identifiers have in BiGG, VMH, KEGG or MetaCyc, so a group may be only a fragment of its pathway.

- glycine betaine + L-homocysteine ⇌ N,N-dimethylglycine + L-methionine in the cytosol. Betaine-homocysteine S-methyltransferase (EC 2.1.1.5), encoded by KZZ20_RS03580.
- L-serine → H2O + 2-aminoprop-2-enoate in the cytosol. L-serine deaminase, no gene assigned.
- H2O + 2-aminoprop-2-enoate ⇌ ammonium + pyruvate in the cytosol. 2-iminobutanoate/2-iminopropanoate deaminase (EC 3.5.99.10), no gene assigned.